246787.0 (lanl/friendlyNets): Fatty acid biosynthesis
Organism: Bacteroides cellulosilyticus
36 reactions and 32 genes.
The model file names no subsystems; reactions are grouped by the subsystem or pathway that their identifiers have in BiGG, VMH, KEGG or MetaCyc, so a group may be only a fragment of its pathway.

- (R)-3-Hydroxyoctanoyl-[acyl-carrier protein] <=> (2E)-Octenoyl-[acp] + H2O in the cytosol. (3R)-3-Hydroxybutanoyl-[acyl-carrier-protein] hydro-lyase (EC 2.3.1.85, 2.3.1.86, 4.2.1.58), encoded by QUT93084.1.
- NADH + H+ + (2E)-Octenoyl-[acp] => NAD + Octanoyl-ACP in the cytosol. Octanoyl-[acyl-carrier protein]:malonyl-CoA C-acyltransferase(decarboxylating, oxoacyl- and enoyl-reducing) (EC 1.3.1.9, 2.3.1.86), encoded by QUT93133.1.
- Octanoyl-ACP + H2O => octanoate + H+ + ACP in the cytosol. fatty-acyl-ACP hydrolase (EC 3.1.2.-, 3.1.2.14), encoded by QUT90082.1.
- hexadecanoyl-acp + CoA + H+ <=> Palmitoyl-CoA + ACP in the cytosol. [Acyl-carrier-protein] acetyltransferase, encoded by QUT91591.1.
- H+ + Malonyl-CoA + ACP <=> CoA + Malonyl-acyl-carrierprotein- in the cytosol. Malonyl-CoA:[acyl-carrier-protein] S-malonyltransferase (EC 2.3.1.39, 2.3.1.85, 2.3.1.86), encoded by QUT91591.1 or QUT93332.1 or QUT93338.1 or QUT89237.1 or QUT91111.1 or QUT91897.1.
- Butyryl-ACP + Malonyl-acyl-carrierprotein- => 3-Oxohexanoyl-[acp] + CO2 + ACP in the cytosol. butyryl-[acyl-carrier protein]:malonyl-[acyl-carrier-protein] C-acyltransferase (decarboxylating) (EC 2.3.1.179, 2.3.1.180, 2.3.1.41), encoded by QUT91896.1 or QUT93331.1 or QUT93337.1 or QUT89236.1 or QUT93339.1.
- D-3-Hydroxyhexanoyl-[acp] + NADP <=> NADPH + 3-Oxohexanoyl-[acp] in the cytosol. (3R)-3-Hydroxyhexanoyl-[acyl-carrier-protein]:NADP+ oxidoreductase (EC 1.1.1.100, 2.3.1.85, 2.3.1.86), encoded by QUT89845.1 or QUT91268.1 or QUT88286.1.
- Acetyl-CoA + ACP <=> CoA + Acetyl-ACP in the cytosol. acetyl-CoA:[acyl-carrier-protein] S-acetyltransferase (EC 2.3.1.179, 2.3.1.180, 2.3.1.38), encoded by QUT93332.1 or QUT93338.1 or QUT89237.1 or QUT91111.1 or QUT91897.1.
- Acetyl-ACP + Malonyl-acyl-carrierprotein- => CO2 + Acetoacetyl-ACP + ACP in the cytosol. Acyl-[acyl-carrier-protein]:malonyl-[acyl-carrier-protein] C-acyltransferase (decarboxylating) (EC 2.3.1.179, 2.3.1.180, 2.3.1.41), encoded by QUT91896.1 or QUT93331.1 or QUT93337.1 or QUT89236.1 or QUT93339.1.
- NADP + (R)-3-Hydroxybutanoyl-[acyl-carrier protein] <=> NADPH + Acetoacetyl-ACP in the cytosol. (3R)-3-Hydroxybutanoyl-[acyl-carrier protein]:NADP+ oxidoreductase (EC 1.1.1.100, 2.3.1.85, 2.3.1.86), encoded by QUT89845.1 or QUT91268.1 or QUT88286.1.
- Hexanoyl-ACP + H+ + Malonyl-acyl-carrierprotein- => 3-oxooctanoyl-acp + CO2 + ACP in the cytosol. hexanoyl-[acyl-carrier protein]:malonyl-[acyl-carrier-protein] C-acyltransferase (decarboxylating) (EC 2.3.1.179, 2.3.1.180, 2.3.1.41), encoded by QUT91896.1 or QUT93331.1 or QUT93337.1 or QUT89236.1 or QUT93339.1.
- NADP + (R)-3-Hydroxyoctanoyl-[acyl-carrier protein] <=> NADPH + H+ + 3-oxooctanoyl-acp in the cytosol. (3R)-3-Hydroxyoctanoyl-[acyl-carrier-protein]:NADP+ oxidoreductase (EC 1.1.1.100, 2.3.1.85, 2.3.1.86), encoded by QUT89845.1 or QUT91268.1 or QUT88286.1.
- Acetyl-CoA + Malonyl-acyl-carrierprotein- => Acetoacetyl-ACP + CoA + CO2 in the cytosol. FabH (EC 2.3.1.180), encoded by QUT91112.1 or QUT89726.1 or QUT92300.1 or QUT89844.1.
- Decanoyl-ACP + Malonyl-acyl-carrierprotein- => 3-oxododecanoyl-acp + CO2 + ACP in the cytosol. Decanoyl-[acyl-carrier protein]:malonyl-[acyl-carrier-protein] C-acyltransferase (decarboxylating) (EC 2.3.1.179, 2.3.1.180, 2.3.1.41), encoded by QUT91896.1 or QUT93331.1 or QUT93337.1 or QUT89236.1 or QUT93339.1.
- D-3-Hydroxydodecanoyl-[acp] + NADP <=> NADPH + 3-oxododecanoyl-acp in the cytosol. (3R)-3-Hydroxydodecanoyl-[acyl-carrier-protein]:NADP+ oxidoreductase (EC 1.1.1.100, 2.3.1.85, 2.3.1.86), encoded by QUT89845.1 or QUT91268.1 or QUT88286.1.
- Dodecanoyl-ACP + Malonyl-acyl-carrierprotein- => 3-oxotetradecanoyl-acp + CO2 + ACP in the cytosol. dodecanoyl-[acyl-carrier-protein]:malonyl-[acyl-carrier-protein] C-acyltransferase (decarboxylating) (EC 2.3.1.179, 2.3.1.180, 2.3.1.41), encoded by QUT91896.1 or QUT93331.1 or QUT93337.1 or QUT89236.1 or QUT93339.1.
- NADP + HMA <=> NADPH + 3-oxotetradecanoyl-acp in the cytosol. (3R)-3-Hydroxytetradecanoyl-[acyl-carrier-protein]:NADP+ oxidoreductase (EC 1.1.1.100, 2.3.1.85, 2.3.1.86), encoded by QUT89845.1 or QUT91268.1 or QUT88286.1.
- Myristoyl-ACP + Malonyl-acyl-carrierprotein- => CO2 + 3-oxohexadecanoyl-acp + ACP in the cytosol. Tetradecanoyl-[acyl-carrier protein]:malonyl-[acyl-carrier-protein] C-acyltransferase (decarboxylating) (EC 2.3.1.179, 2.3.1.180, 2.3.1.41), encoded by QUT91896.1 or QUT93331.1 or QUT93337.1 or QUT89236.1 or QUT93339.1.
- R-3-hydroxypalmitoyl-acyl-carrierprotein- + NADP <=> 3-oxohexadecanoyl-acp + NADPH in the cytosol. (3R)-3-Hydroxypalmitoyl-[acyl-carrier-protein]:NADP+ oxidoreductase (EC 1.1.1.100, 2.3.1.85, 2.3.1.86), encoded by QUT89845.1 or QUT91268.1 or QUT88286.1.
- Octanoyl-ACP + Malonyl-acyl-carrierprotein- => CO2 + 3-oxodecanoyl-acp + ACP in the cytosol. Octanoyl-[acyl-carrier protein]:malonyl-[acyl-carrier-protein] C-acyltransferase (decarboxylating) (EC 2.3.1.179, 2.3.1.180, 2.3.1.41), encoded by QUT91896.1 or QUT93331.1 or QUT93337.1 or QUT89236.1 or QUT93339.1.
- (R)-3-Hydroxydecanoyl-[acyl-carrier protein] + NADP <=> 3-oxodecanoyl-acp + NADPH + H+ in the cytosol. (3R)-3-Hydroxydecanoyl-[acyl-carrier-protein]:NADP+ oxidoreductase (EC 1.1.1.100, 2.3.1.85, 2.3.1.86), encoded by QUT89845.1 or QUT91268.1 or QUT88286.1.
- (R)-3-Hydroxybutanoyl-[acyl-carrier protein] <=> But-2-enoyl-[acyl-carrier protein] + H2O in the cytosol. (3R)-3-Hydroxybutanoyl-[acyl-carrier-protein] hydro-lyase (EC 4.2.1.58), encoded by QUT93084.1.
- NADH + 2 H+ + But-2-enoyl-[acyl-carrier protein] => NAD + Butyryl-ACP in the cytosol. Butyryl-[acyl-carrier protein]:malonyl-CoA C-acyltransferase(decarboxylating, oxoacyl- and enoyl-reducing) (EC 1.3.1.9, 2.3.1.86), encoded by QUT93133.1.
- (2E)-Decenoyl-[acp] + NADH + 2 H+ => NAD + Decanoyl-ACP in the cytosol. Decanoyl-[acyl-carrier protein]:malonyl-CoA C-acyltransferase(decarboxylating, oxoacyl- and enoyl-reducing) (EC 1.3.1.9, 2.3.1.86), encoded by QUT93133.1.
- H2O + Decanoyl-ACP => Decanoate + H+ + ACP in the cytosol. fatty-acyl-ACP hydrolase (EC 3.1.2.-, 3.1.2.14), encoded by QUT90082.1.
- D-3-Hydroxyhexanoyl-[acp] <=> (2E)-Hexenoyl-[acp] + H2O in the cytosol. (3R)-3-Hydroxybutanoyl-[acyl-carrier-protein] hydro-lyase (EC 2.3.1.85, 2.3.1.86, 4.2.1.58), encoded by QUT93084.1.
- NADH + H+ + (2E)-Hexenoyl-[acp] => NAD + Hexanoyl-ACP in the cytosol. Hexanoyl-[acyl-carrier protein]:malonyl-CoA C-acyltransferase(decarboxylating, oxoacyl- and enoyl-reducing) (EC 1.3.1.9, 2.3.1.86), encoded by QUT93133.1.
- D-3-Hydroxydodecanoyl-[acp] <=> H2O + (2E)-Dodecenoyl-[acp] in the cytosol. (3R)-3-Hydroxybutanoyl-[acyl-carrier-protein] hydro-lyase (EC 2.3.1.85, 2.3.1.86, 4.2.1.58), encoded by QUT93084.1.
- (2E)-Dodecenoyl-[acp] + NADH + 2 H+ => Dodecanoyl-ACP + NAD in the cytosol. Dodecanoyl-[acyl-carrier protein]:malonyl-CoA C-acyltransferase(decarboxylating, oxoacyl- and enoyl-reducing) (EC 1.3.1.9, 2.3.1.86), encoded by QUT93133.1.
- H2O + Dodecanoyl-ACP => ddca + H+ + ACP in the cytosol. Dodecanoyl-[acyl-carrier-protein] hydrolase (EC 3.1.2.14, 3.1.2.21), encoded by QUT90082.1.
- ATP + Acetyl-CoA + H2CO3 => ADP + Phosphate + H+ + Malonyl-CoA in the cytosol. Acetyl-CoA:carbon-dioxide ligase (ADP-forming) (EC 6.4.1.2), encoded by QUT92113.1 or QUT92113.1 or QUT91020.1 or QUT92114.1 or QUT92800.1.
- (2E)-Tetradecenoyl-[acp] + NADH + 2 H+ => NAD + Myristoyl-ACP in the cytosol. Tetradecanoyl-[acyl-carrier protein]:malonyl-CoA C-acyltransferase(decarboxylating, oxoacyl- and enoyl-reducing) (EC 1.3.1.9, 2.3.1.86), encoded by QUT93133.1.
- R-3-hydroxypalmitoyl-acyl-carrierprotein- <=> H2O + (2E)-Hexadecenoyl-[acp] in the cytosol. (3R)-3-Hydroxypalmitoyl-[acyl-carrier-protein] hydro-lyase (EC 2.3.1.85, 2.3.1.86, 4.2.1.61), encoded by QUT93084.1.
- (2E)-Hexadecenoyl-[acp] + NADH + H+ => NAD + hexadecanoyl-acp in the cytosol. Hexadecanoyl-[acyl-carrier protein]:malonyl-CoA C-acyltransferase(decarboxylating, oxoacyl- and enoyl-reducing) (EC 1.3.1.9, 2.3.1.86), encoded by QUT93133.1.
- H2O + hexadecanoyl-acp => Palmitate + ACP in the cytosol. Oleoyl-[acyl-carrier-protein] hydrolase (EC 2.3.1.85, 3.1.2.14), encoded by QUT90082.1.
- ATP + CoA + Palmitate => PPi + AMP + H+ + Palmitoyl-CoA in the cytosol. Palmitate:CoA ligase (AMP-forming) (EC 6.2.1.3), encoded by QUT90928.1 or QUT90011.1 or QUT89406.1 or QUT91742.1 or QUT88582.1 or QUT89843.1 or QUT91110.1.